KBase model GCF_000816085.1, a genome-scale metabolic model of Staphylococcus hyicus: subsystems with one or two reactions
The model file names no subsystems; reactions are grouped by the subsystem or pathway that their identifiers have in BiGG, VMH, KEGG or MetaCyc, so a group may be only a fragment of its pathway.

S-adenosyl-L-methionine cycle I
1. S-ribosylhomocysteine lyase, EC 4.4.1.21
   S-Ribosylhomocysteine → Homocysteine + 4-5-dihydroxy-2-3-pentanedione  (cytosol)
   Genes: SHYC_RS03515

glycerol-3-phosphate to cytochrome bo oxidase electron transfer
1. sn-glycerol 3-phosphate:ubiquinone-8 oxidoreductase, EC 1.1.5.3, 1.1.99.5
   Glycerol-3-phosphate + Ubiquinone-8 → Glycerone-phosphate + Ubiquinol-8  (cytosol)
   Genes: SHYC_RS07650
2. anaerobic glycerol-3-phosphate dehydrogenase, EC 1.1.5.3, 1.1.99.5
   Glycerol-3-phosphate + 2-Demethylmenaquinone 8 → Glycerone-phosphate + 2-Demethylmenaquinol 8  (cytosol)
   Genes: SHYC_RS07650

(aminomethyl)phosphonate degradation
1. diphosphate phosphohydrolase, EC 3.6.1.1
   H2O + PPi → 2 Phosphate + H+  (cytosol)
   Genes: SHYC_RS04140

Methionine Metabolism
1. L-Serine hydro-lyase (adding homocysteine), EC 4.2.1.22
   L-Serine + Homocysteine ⇌ H2O + Cystathionine  (cytosol)
   Genes: SHYC_RS11180

Cysteine Metabolism
1. O3-acetyl-L-serine:thiosulfate 2-amino-2-carboxyethyltransferase (reducing, L-cysteine-forming), EC 2.5.1.47, 2.5.1.49
   H2S2O3 + O-Acetyl-L-serine + trdrd → Acetate + H+ + Sulfite + L-Cysteine + trdox  (cytosol)
   Genes: sbnA and cysK

Taurine and hypotaurine metabolism
1. ATP:acetate phosphotransferase, EC 2.7.2.1, 2.7.2.15
   ATP + Acetate ⇌ ADP + Acetylphosphate  (cytosol)
   Genes: SHYC_RS05885
2. acetyl-CoA:phosphate acetyltransferase, EC 2.3.1.8
   Phosphate + Acetyl-CoA ⇌ CoA + Acetylphosphate  (cytosol)
   Genes: pta

Polycyclic aromatic hydrocarbon degradation
1. 1-hydroxy-2-naphthoate,NADH:oxygen oxidoreductase (2-hydroxylating, decarboxylating), EC 1.14.13.1, 1.14.13.135
   NADH + O2 + 2 H+ + 1-Hydroxy-2-naphthoate → H2O + NAD + CO2 + 1,2-Naphthalenediol  (cytosol)
   Genes: SHYC_RS02820

spermine and spermidine degradation I
1. Spermidine acetyltransferase, EC 2.3.1.57
   Acetyl-CoA + Spermidine → CoA + H+ + N1-Acetylspermidine  (cytosol)
   Genes: SHYC_RS10140

Inositol phosphate metabolism
1. 1D-myo-Inositol 1-phosphate phosphohydrolase, EC 3.1.3.25
   H2O + Inositol 1-phosphate → Phosphate + L-Inositol  (cytosol)
   Genes: SHYC_RS08550
2. 1D-myo-Inositol 4-phosphate phosphohydrolase, EC 3.1.3.25
   H2O + Inositol 4-phosphate → Phosphate + L-Inositol  (cytosol)
   Genes: SHYC_RS08550

Purine and Pyrimidine Biosynthesis
1. dihydroorotic acid (menaquinone-8), EC 1.3.3.1
   S-Dihydroorotate + Menaquinone 8 → Orotate + Menaquinol 8  (cytosol)
   Genes: SHYC_RS08185 and SHYC_RS08180

Fatty Acid Degradation
1. (S)-3-Hydroxybutanoyl-CoA:NAD+ oxidoreductase, EC 1.1.1.211, 1.1.1.35
   NAD + (S)-3-Hydroxybutyryl-CoA ⇌ NADH + H+ + Acetoacetyl-CoA  (cytosol)
   Genes: fadB and SHYC_RS02600
2. Acetyl-CoA:acetyl-CoA C-acetyltransferase, EC 2.3.1.9
   2 Acetyl-CoA ⇌ CoA + Acetoacetyl-CoA  (cytosol)
   Genes: (SHYC_RS10520 and SHYC_RS01095) or SHYC_RS10520

poly(ribitol phosphate) wall teichoic acid biosynthesis I (B. subtilis)
1. UDP-N-acetyl-D-mannosamine:N-acetyl-beta-D-glucosaminyldiphosphoundecaprenol beta-1,4-N-acetylmannosaminyltransferase, EC 2.4.1.187
   UDP-N-acetyl-D-mannosamine + Undecaprenyl diphospho N-acetyl-glucosamine ⇌ UDP + N-Acetyl-beta-D-mannosaminyl-1,4-N-acetyl-D- glucosaminyldiphosphoundecaprenol  (cytosol)
   Genes: tarA

glycerol degradation I
1. glycerol transport in/out via diffusion reversible
   Glycerol [cytosol] ⇌ Glycerol [extracellular space]
   Genes: SHYC_RS07660

Teichoic acid biosynthesis
1. trans-hexaprenyltranstransferase, EC 2.5.1.-, 2.5.1.30
   Isopentenyldiphosphate + all-trans-Hexaprenyl diphosphate → PPi + H+ + all-trans-Heptaprenyl diphosphate  (cytosol)
   Genes: SHYC_RS06980

superpathway of phospholipid biosynthesis I (bacteria)
1. acyl-CoA:sn-glycerol-3-phosphate 1-O-acyltransferase, EC 2.3.1.15
   Glycerol-3-phosphate + strcoa → CoA + 1-octadecanoyl-sn-glycerol 3-phosphate  (cytosol)
   Genes: plsX and plsY

Carbon fixation in photosynthetic organisms
1. Sedoheptulose 1,7-bisphosphate D-glyceraldehyde-3-phosphate-lyase, EC 4.1.2.-, 4.1.2.13
   Sedoheptulose 1,7-bisphosphate ⇌ Glycerone-phosphate + D-Erythrose4-phosphate  (cytosol)
   Genes: fdaB or SHYC_RS01310
2. D-Fructose 6-phosphate:D-glyceraldehyde-3-phosphate glycolaldehyde transferase, EC 2.2.1.1
   D-fructose-6-phosphate + Glyceraldehyde3-phosphate ⇌ D-Xylulose5-phosphate + D-Erythrose4-phosphate  (cytosol)
   Genes: tkt

Peptidoglycan Metabolism
1. Undecaprenyl-diphospho-N-acetylmuramoyl-(N-acetylglucosamine)-, EC 6.3.1.2
   ATP + NH3 + Undecaprenyl-diphospho-N-acetylmuramoyl-(N-acetylglucosamine)-L-alanyl-D-glutamyl-L-lysyl-D-alanyl-D-alanine → ADP + Phosphate + H+ + Undecaprenyl-diphospho-N-acetylmuramoyl-(N-acetylglucosamine)-L-alanyl-D-glutaminyl-L-lysyl-D-alanyl-D-alanine  (cytosol)
   Genes: glnA

Aminobenzoate degradation
1. Acylamide aminohydrolase, EC 3.5.1.4
   H2O + Benzamide → NH3 + Benzoate  (cytosol)
   Genes: SHYC_RS04010
2. 4-Nitrophenyl phosphate phosphohydrolase, EC 3.1.3.1, 3.1.3.2, 3.1.3.41
   H2O + 4-Nitrophenyl phosphate → Phosphate + PNP  (cytosol)
   Genes: SHYC_RS01555 and SHYC_RS01545 and SHYC_RS01560

Transport, periplasmatic
1. Uridine permease
   H+ [extracellular space] + Uridine [extracellular space] ⇌ H+ [cytosol] + Uridine [cytosol]
   Genes: SHYC_RS10775

Lipoic acid metabolism
1. ATP:lipoate adenylyltransferase, EC 2.7.7.63
   ATP + Lipoate ⇌ PPi + Lipoyl-AMP  (cytosol)
   Genes: SHYC_RS08960

superoxide radicals degradation
1. Superoxide:superoxide oxidoreductase, EC 1.15.1.1
   2 H+ + 2 O2- → O2 + H2O2  (cytosol)
   Genes: SHYC_RS06585

superpathway of chorismate metabolism
1. GTP 7,8-8,9-dihydrolase, EC 3.5.4.16
   H2O + GTP → Formate + H+ + 7,8-Dihydroneopterin 3'-triphosphate  (cytosol)
   Genes: folE2
2. 1,4-dihydroxy-2-naphthoate octaprenyltransferase, EC 2.5.1.74
   1-4-Dihydroxy-2-naphthoate + Farnesylfarnesylgeraniol → CO2 + PPi + 2-Demethylmenaquinol 8  (cytosol)

TCA cycle VII (acetate-producers)
1. FAD-dependent malate dehydrogenase, EC 1.1.5.4, 1.1.99.16
   L-Malate + Ubiquinone-8 → Oxaloacetate + Ubiquinol-8  (cytosol)
   Genes: mqo and lqo

Streptomycin biosynthesis
1. 1D-myo-Inositol 3-phosphate phosphohydrolase, EC 3.1.3.25
   H2O + Inositol 3-phosphate → Phosphate + L-Inositol  (cytosol)
   Genes: SHYC_RS08550
2. ATP:D-glucose 6-phosphotransferase, EC 2.7.1.1, 2.7.1.2
   ATP + D-Glucose ⇌ ADP + H+ + D-glucose-6-phosphate  (cytosol)
   Genes: SHYC_RS06640

Dioxin degradation
1. salicylate,NADH:oxygen oxidoreductase (1-hydroxylating, decarboxylating), EC 1.14.13.1
   NADH + O2 + 2 H+ + SALC → H2O + NAD + CO2 + Catechol  (cytosol)
   Genes: SHYC_RS02820

rubber biosynthesis
1. Farnesyl diphosphate:Isopentenyl diphosphate farnesyl cistransferase, EC 2.5.1.-
   Isopentenyldiphosphate + Farnesyldiphosphate → PPi + H+ + trans,trans,cis-Geranylgeranyl diphosphate  (cytosol)
   Genes: SHYC_RS07880

Starch and sucrose metabolism
1. alpha,alpha-Trehalose-6-phosphate phosphoglucohydrolase, EC 3.2.1.122, 3.2.1.93
   H2O + Trehalose 6-phosphate ⇌ D-Glucose + D-glucose-6-phosphate  (cytosol)
   Genes: treC

glycerol degradation V
1. Phosphoenolpyruvate:glycerone phosphotransferase, EC 2.7.1.121
   Phosphoenolpyruvate + Glycerone ⇌ Pyruvate + Glycerone-phosphate  (cytosol)
   Genes: dhaM or dhaM or dhaL or dhaK

Glutathione metabolism
1. L-cysteinylglycine dipeptidase, EC 3.4.11.1, 3.4.11.2, 3.4.11.23
   H2O + Cys-Gly ⇌ Glycine + L-Cysteine  (cytosol)
   Genes: map or SHYC_RS09325 or SHYC_RS06725
2. glutathione gamma-glutamylaminopeptidase, EC 2.3.2.2, 3.4.19.13
   L-Glutamate + Cys-Gly → H2O + GSH  (cytosol)

heterolactic fermentation
1. rxn11040, EC 1.1.1.343, 1.1.1.44
   NAD + 6-Phospho-D-gluconate ⇌ NADH + CO2 + D-Ribulose5-phosphate  (cytosol)
   Genes: gndA

ATP biosynthesis
1. F(1)-ATPase, EC 3.6.3.14, 7.1.2.2
   ADP [cytosol] + Phosphate [cytosol] + 4 H+ [extracellular space] ⇌ H2O [cytosol] + ATP [cytosol] + 3 H+ [cytosol]
   Genes: atpG and SHYC_RS03685 and atpA and atpD and SHYC_RS03665

Carbohydrates and related molecules
1. 6-phospho-beta-glucosidase
   H2O + Salicin-6P → D-glucose-6-phosphate + Saligenin  (cytosol)
   Genes: SHYC_RS00675

adenosylcobalamin biosynthesis II (aerobic)
1. S-adenosyl-L-methionine:uroporphyrinogen-III C-methyltransferase, EC 2.1.1.107
   S-Adenosyl-L-methionine + UroporphyrinogenIII ⇌ S-Adenosyl-homocysteine + H+ + Precorrin 1  (cytosol)
   Genes: cobA
2. S-adenosyl-L-methionine:precorrin-1 C-methyltransferase, EC 2.1.1.107
   S-Adenosyl-L-methionine + Precorrin 1 ⇌ S-Adenosyl-homocysteine + Precorrin 2  (cytosol)
   Genes: cobA

Tyrosine metabolism
1. rxn02883, EC 4.2.1.-
   2,4-Dihydroxyhept-2-enedioate → H2O + 2-Oxohept-3-enedioate  (cytosol)
   Genes: SHYC_RS11540

aerobic respiration I (cytochrome c)
1. dihydronicotinamide adenine dinucleotide-coenzyme Q reductase, EC 1.6.5.2, 1.6.5.3, 1.6.5.9
   NADH + H+ + Ubiquinone-8 → NAD + Ubiquinol-8  (cytosol)
   Genes: SHYC_RS09330 and SHYC_RS09345 and SHYC_RS01945
2. fumarate reductase complex (i.e. FRD, involved in anaerobic respiration, repressed in aerobic respiration), EC 1.3.5.1, 1.3.99.1
   Succinate + Ubiquinone-8 ⇌ Fumarate + Ubiquinol-8  (cytosol)
   Genes: sdhA or SHYC_RS08390 or (sdhB and sdhA)

ophiobolin F biosynthesis
1. geranylgeranyl-diphosphate:isopentenyl-diphosphate transtransferase, EC 2.5.1.81
   Isopentenyldiphosphate + Geranylgeranyl diphosphate → PPi + H+ + pendp  (cytosol)
   Genes: SHYC_RS06980

Tryptophan metabolism
1. N-Formyl-L-kynurenine amidohydrolase, EC 3.5.1.9
   H2O + N-Formylkynurenine ⇌ Formate + H+ + L-Kynurenine  (cytosol)
   Genes: SHYC_RS01980
2. Indole-3-acetamide amidohydrolase, EC 3.5.1.4
   H2O + Indole-3-acetamide → NH3 + Indoleacetate  (cytosol)
   Genes: SHYC_RS04010

enterobacterial common antigen biosynthesis
1. UDP-N-acetyl-D-glucosamine:undecaprenyl-phosphate N-acetyl-D-glucosamine phosphotransferase, EC 2.7.8.33
   UDP-N-acetylglucosamine + Undecaprenylphosphate ⇌ UMP + Undecaprenyl diphospho N-acetyl-glucosamine  (cytosol)
   Genes: SHYC_RS09745

Quinone Biosynthesis
1. PPTT, EC 2.5.1.-, 2.5.1.33
   Isopentenyldiphosphate + pendp → PPi + H+ + all-trans-Hexaprenyl diphosphate  (cytosol)
   Genes: SHYC_RS06980

pyruvate to cytochrome bo oxidase electron transfer
1. pyruvic (cytochrome b1) dehydrogenase, EC 1.2.2.2, 1.2.5.1
   H2O + Pyruvate + Ubiquinone-8 → CO2 + Acetate + Ubiquinol-8  (cytosol)
   Genes: SHYC_RS04360 or SHYC_RS04360

long-chain fatty acid activation
1. acyl-coenzyme A ligase, EC 6.2.1.3
   ATP + CoA + ocdca → PPi + AMP + H+ + strcoa  (cytosol)
   Genes: SHYC_RS10525 and fadD
2. acyl-coenzyme A ligase, EC 6.2.1.3
   ATP + CoA + Myristic acid → PPi + AMP + H+ + Myristoyl-CoA  (cytosol)
   Genes: SHYC_RS10525 and fadD

Methionine and cysteine metabolism
1. O-Succinyl-L-homoserine succinate-lyase (adding cysteine), EC 2.5.1.48
   Succinate + H+ + Cystathionine ⇌ L-Cysteine + O-Succinyl-L-homoserine  (cytosol)
   Genes: SHYC_RS11630

Valine, leucine, and isoleucine metabolism
1. 3-Hydroxy-2-methylpropanoate:NAD+ oxidoreductase, EC 1.1.1.31
   NAD + 3-Hydroxyisobutyrate ⇌ NADH + H+ + 3-Oxo-2-methylpropanoate  (cytosol)
   Genes: fadB and SHYC_RS02600
2. 3-isopropylmalate dehydrogenase
   NAD + 2-Isopropylmalate → NADH + CO2 + 4MOP  (cytosol)

Central Metabolism
1. 2-oxoglutarate synthase (rev), EC 1.2.7.3
   CO2 + H+ + Succinyl-CoA + Reducedferredoxin ⇌ CoA + 2-Oxoglutarate + Oxidizedferredoxin  (cytosol)
   Genes: SHYC_RS07710 or SHYC_RS07705

Carbon fixation pathways in prokaryotes
1. Succinate:(acceptor) oxidoreductase, EC 1.3.99.1
   Fumarate + FADH2 → FAD + Succinate + H+  (cytosol)
   Genes: sdhB and SHYC_RS08390 and sdhA

superpathway of cytosolic glycolysis (plants), pyruvate dehydrogenase and TCA cycle
1. 2-Oxoglutarate dehydrogenase complex, EC 1.2.1.M9, 1.2.4.2, 1.8.1.4
   NAD + CoA + 2-Oxoglutarate ⇌ NADH + CO2 + Succinyl-CoA  (cytosol)
   Genes: SHYC_RS07205 or sucB

Channel-type facilitator
1. potassium transport out via proton antiport, EC 2.A.37.-.-
   H+ [extracellular space] + K+ [cytosol] ⇌ H+ [cytosol] + K+ [extracellular space]
   Genes: SHYC_RS08330 or SHYC_RS08650

Styrene degradation
1. AMID5, EC 3.5.1.4
   H2O + Acrylamide → NH3 + Acrylate  (cytosol)
   Genes: SHYC_RS04010

Nucleotide Metabolism
1. adenylate kinase (Inorganic triphosphate)
   AMP + Triphosphate ⇌ ADP + PPi  (cytosol)
   Genes: SHYC_RS03165

arsenic detoxification (mammals)
1. arsenite transporter via uniport
   Arsenite [cytosol] ⇌ Arsenite [extracellular space]
   Genes: arsB

superpathway of histidine, purine, and pyrimidine biosynthesis
1. (S)-dihydroorotate:quinone oxidoreductase, EC 1.3.3.1, 1.3.5.2
   S-Dihydroorotate + Ubiquinone-8 → Orotate + Ubiquinol-8  (cytosol)
   Genes: SHYC_RS08185 and SHYC_RS08180

Transport, Outer Membrane Porin
1. Potassium uptake, EC 1.A.1.-.-
   K+ [extracellular space] ⇌ K+ [cytosol]
   Genes: SHYC_RS11620

sedoheptulose bisphosphate bypass
1. ATP:Sedoheptulose 7-phosphate 1-phosphotransferase, EC 2.7.1.11
   ATP + Sedoheptulose7-phosphate ⇌ ADP + H+ + Sedoheptulose 1,7-bisphosphate  (cytosol)
   Genes: pfkA

pyruvate fermentation to ethanol II
1. pyruvate carboxy-lyase (acetaldehyde-forming), EC 4.1.1.1
   Pyruvate + H+ ⇌ CO2 + Acetaldehyde  (cytosol)
   Genes: SHYC_RS02130

pentose phosphate pathway (oxidative branch) I
1. D-glucose-6-phosphate:NADP+ 1-oxidoreductase, EC 1.1.1.363, 1.1.1.49
   NADP + D-glucose-6-phosphate ⇌ NADPH + H+ + 6-phospho-D-glucono-1-5-lactone  (cytosol)
   Genes: zwf

Fatty acid activation
1. fatty-acid--CoA ligase (octadecenoate)
   ATP + CoA + octadecenoate → PPi + AMP + Octadecenoyl-CoA  (cytosol)
   Genes: SHYC_RS10525 and fadD

Benzoate degradation
1. 4-oxalocrotonate tautomerase, EC 5.3.2.-, 5.3.2.6
   2-Hydroxymuconate → 4-Oxalocrotonate  (cytosol)
   Genes: SHYC_RS07360

Glycerolipid metabolism
1. D-Glyceraldehyde:NAD+ oxidoreductase, EC 1.2.1.3
   H2O + NAD + D-Glyceraldehyde → NADH + 2 H+ + Glycerate  (cytosol)
   Genes: SHYC_RS03585 and SHYC_RS04130

Fatty acid synthesis
1. b-ketoacyl synthetase (n-C18:1)
   15 NADPH + Acetyl-CoA + 22 H+ + 8 Malonyl-CoA → 7 H2O + 15 NADP + 9 CoA + 8 CO2 + octadecenoate  (cytosol)

trehalose biosynthesis I
1. UDPglucose:D-glucose-6-phosphate 1-alpha-D-glucosyltransferase, EC 2.4.1.15
   UDP + Trehalose 6-phosphate → UDP-glucose + D-glucose-6-phosphate  (cytosol)

L-lysine biosynthesis I
1. L-Aspartate-4-semialdehyde hydro-lyase (adding pyruvate and cyclizing), EC 4.2.1.52
   Pyruvate + L-Aspartate4-semialdehyde → 2 H2O + H+ + Dihydrodipicolinate  (cytosol)